One subsystem of filtered-Reactions.tbl (DriesClose/Validation-PaRMMoSaHN), a genome-scale metabolic model of an organism or community that the file does not name: 21 reactions and 8 genes.

1. Ethanol:NAD+ oxidoreductase, EC 1.1.1.1
   NAD + Ethanol ⇌ H+ + NADH + Acetaldehyde  (cytosol)
   Genes: HFBJIN_01535 or HFBJIN_08875 or HFBJIN_11365

2. Glycerol:NAD+ oxidoreductase, EC 1.1.1.1
   NAD + Glycerol ⇌ H+ + NADH + D-Glyceraldehyde  (cytosol)
   Genes: HFBJIN_01535 or HFBJIN_08875 or HFBJIN_09995 or HFBJIN_11365 or HFBJIN_12605 or HFBJIN_20295

3. L-Leucine:2-oxoglutarate aminotransferase, EC 2.6.1.42
   2-Oxoglutarate + L-Leucine ⇌ L-Glutamate + 4MOP  (cytosol)
   Genes: HFBJIN_05660

4. L-Valine:2-oxoglutarate aminotransferase, EC 2.6.1.42
   2-Oxoglutarate + L-Valine ⇌ L-Glutamate + 3-Methyl-2-oxobutanoate  (cytosol)
   Genes: HFBJIN_05660

5. L-Isoleucine:2-oxoglutarate aminotransferase, EC 2.6.1.42
   2-Oxoglutarate + L-Isoleucine ⇌ L-Glutamate + 3MOP  (cytosol)
   Genes: HFBJIN_05660

6. (3S)-3-Methyl-2-oxopentanoate carboxy-lyase, EC 4.1.1.72
   H+ + 3MOP → CO2 + 2-Methylbutanal  (cytosol)

7. Retinol:NAD+ oxidoreductase, EC 1.1.1.1
   NAD + Retinol ⇌ H+ + NADH + Retinal  (cytosol)
   Genes: HFBJIN_01535 or HFBJIN_08875 or HFBJIN_11365

8. Propane-1,3-diol:NAD+ 1-oxidoreductase, EC 1.1.1.1
   H+ + NADH + Propanal ⇌ NAD + Optal  (cytosol)
   Genes: HFBJIN_01535 or HFBJIN_08875 or HFBJIN_10130 or HFBJIN_11365

9. Phenylethylalcohol:NAD+ oxidoreductase, EC 1.1.1.1
   NAD + 2-phenylethanol ⇌ H+ + NADH + alpha-Tolualdehyde  (cytosol)
   Genes: HFBJIN_01535 or HFBJIN_08875 or HFBJIN_11365

10. 4-Hydroxyphenylethanol:NAD+ oxidoreductase, EC 1.1.1.1
   NAD + Tyrosol ⇌ H+ + NADH + 4-Hydroxyphenylacetaldehyde  (cytosol)
   Genes: HFBJIN_01535 or HFBJIN_08875 or HFBJIN_11365

11. rxn03282, EC 1.1.1.1
   NAD + 5beta-Cholestane-3alpha,7alpha,26-triol ⇌ H+ + NADH + 3alpha,7alpha-Dihydroxy-5beta-cholestan-26-al  (cytosol)
   Genes: HFBJIN_01535 or HFBJIN_08875 or HFBJIN_11365

12. 3,4-Dihydroxyphenylethyleneglycol:NAD+ oxidoreductase, EC 1.1.1.1
   NAD + 3,4-Dihydroxyphenylethyleneglycol ⇌ H+ + NADH + 3,4-Dihydroxymandelaldehyde  (cytosol)
   Genes: HFBJIN_01535 or HFBJIN_08875 or HFBJIN_11365

13. 3-Methylbutanol:NAD(P) oxidoreductase, EC 1.1.1.1
   NAD + Isoamyl alcohol ⇌ H+ + NADH + 3-Methylbutanal  (cytosol)
   Genes: HFBJIN_01535 or HFBJIN_08875 or HFBJIN_11365

14. 1-hydroxymethylnaphthalene:NAD+ oxidoreductase, EC 1.1.1.1
   NAD + 1-Naphthalenemethanol ⇌ H+ + NADH + 1-Naphthaldehyde  (cytosol)
   Genes: HFBJIN_01535 or HFBJIN_08875 or HFBJIN_11365

15. (2-naphthyl)methanol:NAD+ oxidoreductase, EC 1.1.1.1
   NAD + (2-Naphthyl)methanol ⇌ H+ + NADH + 2-Naphthaldehyde  (cytosol)
   Genes: HFBJIN_01535 or HFBJIN_08875 or HFBJIN_11365

16. Trichloroethanol:NAD+ oxidoreductase, EC 1.1.1.1
   H+ + NADH + Chloral hydrate → H2O + NAD + Trichloroethanol  (cytosol)
   Genes: HFBJIN_01535 or HFBJIN_08875 or HFBJIN_11365

17. alcophosphamide:NAD+ oxidoreductase, EC 1.1.1.1
   H+ + NADH + Aldophosphamide ⇌ NAD + Alcophosphamide  (cytosol)
   Genes: HFBJIN_01535 or HFBJIN_08875 or HFBJIN_11365

18. 2-phenyl-1,3-propanediol monocarbamate:NAD+ oxidoreductase, EC 1.1.1.1
   NAD + 2-Phenyl-1,3-propanediol monocarbamate ⇌ H+ + NADH + 3-Carbamoyl-2-phenylpropionaldehyde  (cytosol)
   Genes: HFBJIN_01535 or HFBJIN_08875 or HFBJIN_11365

19. 4-hydroxy-5-phenyltetrahydro-1,3-oxazin-2-one:NAD+ oxidoreductase, EC 1.1.1.1
   NAD + 4-Hydroxy-5-phenyltetrahydro-1,3-oxazin-2-one ⇌ H+ + NADH + 5-Phenyl-1,3-oxazinane-2,4-dione  (cytosol)
   Genes: HFBJIN_01535 or HFBJIN_08875 or HFBJIN_11365

20. trans-3-Chloro-2-propene-1-ol:NAD+ oxidoreductase, EC 1.1.1.1
   NAD + trans-3-Chloro-2-propene-1-ol ⇌ H+ + NADH + 3-Chloroallyl aldehyde  (cytosol)
   Genes: HFBJIN_01535 or HFBJIN_08875 or HFBJIN_11365

21. cis-3-Chloro-2-propene-1-ol:NAD+ oxidoreductase, EC 1.1.1.1
   NAD + cis-3-Chloro-2-propene-1-ol ⇌ H+ + NADH + cis-3-Chloroallyl aldehyde  (cytosol)
   Genes: HFBJIN_01535 or HFBJIN_08875 or HFBJIN_11365

Genes: HFBJIN_01535, HFBJIN_08875, HFBJIN_11365, HFBJIN_09995, HFBJIN_12605, HFBJIN_20295, HFBJIN_05660, HFBJIN_10130

Subsystem: L-valine degradation II